NAD salvage pathway V (PNC V cycle) in an organism or community that the file does not name
Subsystem of filtered-Reactions.tbl (DriesClose/Validation-PaRMMoSaHN), a genome-scale metabolic model of an organism or community that the file does not name. It holds 5 reactions and 3 genes.

- NH3 + ATP + Deamido-NAD → 2 H+ + NAD + AMP + PPi in the cytosol. deamido-NAD+:ammonia ligase (AMP-forming) (EC 6.3.5.1), encoded by OCPOBL_24195.
- H2O + ATP + L-Glutamine + Deamido-NAD → 2 H+ + NAD + L-Glutamate + AMP + PPi in the cytosol. Deamido-NAD+:L-glutamine amido-ligase (AMP-forming) (EC 6.3.5.1), encoded by OCPOBL_24195.
- H2O + Nicotinamide → NH3 + Niacin in the cytosol. Nicotinamide amidohydrolase (EC 3.5.1.19), encoded by OCPOBL_18730.
- PRPP + Niacin → PPi + Nicotinate ribonucleotide in the cytosol. Nicotinate D-ribonucleotide:diphosphate phosphoribosyltransferase (EC 6.3.4.21, 2.4.2.11), encoded by OCPOBL_20285.
- H2O + ATP + PRPP + Niacin → H+ + ADP + Phosphate + PPi + Nicotinate ribonucleotide in the cytosol. nicotinic acid mononucleotide pyrophosphorylase (EC 6.3.4.21, 2.4.2.11), encoded by OCPOBL_20285.

Genes: OCPOBL_24195, OCPOBL_18730, OCPOBL_20285